One subsystem of Model Exported from COBRA Toolbox (ashi198/GSMM_internship), a genome-scale metabolic model of an organism or community that the file does not name: 24 reactions and 33 genes.

reaction | equation | compartment | EC | gene rule | PMID
5-deoxyadenosine nuclosidase | 5-Deoxyadenosine + H2O -> 5-deoxyribose + Adenine | cytoplasm | - | - | -
acetylglutamate kinase | N-acetyl-L-glutamate(2-) + ATP -> N-acetyl-L-gamma-glutamyl phosphate(3-) + ADP | cytoplasm | 2.7.2.8 | 1A01.fsa_assembly.RAST.CDS.2358 | -
allophanate hydrolase | Allophanate + H2O + 3 H+ -> 2 CO2 + 2 Ammonium | cytoplasm | 3.5.1.54 | 1A01.fsa_assembly.RAST.CDS.4497 and 1A01.fsa_assembly.RAST.CDS.4496 | -
Arginine deiminase | L-arginine + H2O -> L-citrulline + Ammonium | cytoplasm | - | 1A01.fsa_assembly.RAST.CDS.2503 or 1A01.fsa_assembly.RAST.CDS.2321 | -
arginine decarboxylase | L-arginine + H+ -> agmatinium(2+) + CO2 | cytoplasm | 4.1.1.19 | 1A01.fsa_assembly.RAST.CDS.2110 | -
Agmantine deiminase | agmatinium(2+) + H2O -> N-Carbamoylputrescine + Ammonium | cytoplasm | - | 1A01.fsa_assembly.RAST.CDS.4406 | -
agmatinase | agmatinium(2+) + H2O -> Putrescine + Urea | cytoplasm | 3.5.3.11 | 1A01.fsa_assembly.RAST.CDS.2111 | -
carboxyspermidine:NADP+ oxidoreductase | L-Aspartate 4-semialdehyde + NADPH + Putrescine <-> Carboxyspermidine + H2O + NADP+ | cytoplasm | 1.5.1.43 | 1A01.fsa_assembly.RAST.CDS.2008 | -
carboxyspermidine decarboxylase | Carboxyspermidine + 2 H+ -> CO2 + Spermidine | cytoplasm | 4.1.1, 4.1.1.96 | 1A01.fsa_assembly.RAST.CDS.2009 | -
urease | H2O + 2 H+ + Urea -> CO2 + 2 Ammonium | cytoplasm | 3.5.1.5 | (1A01.fsa_assembly.RAST.CDS.4089 and 1A01.fsa_assembly.RAST.CDS.4087 and 1A01.fsa_assembly.RAST.CDS.4088) or (1A01.fsa_assembly.RAST.CDS.4086 and 1A01.fsa_assembly.RAST.CDS.4092 and 1A01.fsa_assembly.RAST.CDS.4093 and 1A01.fsa_assembly.RAST.CDS.4090) | -
Arginine succinyltransferase | L-arginine + Succinyl-CoA -> CoA + H+ + N2-Succinyl-L-arginine | cytoplasm | 2.3.1.109 | 1A01.fsa_assembly.RAST.CDS.2384 | -
Carbamate kinase | ATP + CO2 + Ammonium <-> ADP + Carbamoyl phosphate + 2 H+ | cytoplasm | 2.7.2.2 | 1A01.fsa_assembly.RAST.CDS.2320 or 1A01.fsa_assembly.RAST.CDS.4408 | -
Creatinine iminohydrolase | creatinine + H2O + H+ <-> N-Methylhydantoin + Ammonium | cytoplasm | - | 1A01.fsa_assembly.RAST.CDS.866 | -
2-dehydro-3-deoxy-phosphogluconate aldolase | 4-hydroxy-2-oxoglutarate(2-) <-> glyoxylate + Pyruvate | cytoplasm | 4.1.3.16, 4.1.3.42 | (1A01.fsa_assembly.RAST.CDS.3383 or 1A01.fsa_assembly.RAST.CDS.3443 or 1A01.fsa_assembly.RAST.CDS.2115 or 1A01.fsa_assembly.RAST.CDS.3456) and (1A01.fsa_assembly.RAST.CDS.2115 or 1A01.fsa_assembly.RAST.CDS.3383 or 1A01.fsa_assembly.RAST.CDS.3443 or 1A01.fsa_assembly.RAST.CDS.3456) | -
methylthioadenosine nucleosidase | 5-Methylthioadenosine + H2O -> 5-Methylthio-D-ribose + Adenine | cytoplasm | 3.2.2.16, 3.2.2.9 | 1A01.fsa_assembly.RAST.CDS.4892 and 1A01.fsa_assembly.RAST.CDS.4892 | -
ornithine transaminase | 2-Oxoglutarate + Ornithine -> L-Glutamate 5-semialdehyde + L-glutamate | cytoplasm | 2.6.1.13 | - | -
Glutamate-5-semialdehyde dehydrogenase, reversible | L-Glutamate 5-phosphate + H+ + NADPH <-> L-Glutamate 5-semialdehyde + NADP+ + phosphate | cytoplasm | - | 1A01.fsa_assembly.RAST.CDS.1478 | -
glutamate 5-kinase | ATP + L-glutamate -> ADP + L-Glutamate 5-phosphate | cytoplasm | 2.7.2.11 | 1A01.fsa_assembly.RAST.CDS.1477 | -
L-ProlineNADP+ 5-oxidoreductase | NADP+ + L-proline <-> 1-Pyrroline-5-carboxylate + 2 H+ + NADPH | cytoplasm | - | 1A01.fsa_assembly.RAST.CDS.1228 | -
L-ProlineNAD+ 5-Oxidoreductase | NAD+ + L-proline -> 1-Pyrroline-5-carboxylate + 2 H+ + NADH | cytoplasm | 1.5.1.2, 1.5.99.8 | 1A01.fsa_assembly.RAST.CDS.1228 | -
Proline Dehydrogenase | FAD + L-proline -> 1-Pyrroline-5-carboxylate + FADH2 + H+ | cytoplasm | 1.5.-.-, 1.5.99.8 | 1A01.fsa_assembly.RAST.CDS.3314 | -
Succinylornithine transaminase | 2-Oxoglutarate + N2-Succinyl-L-ornithine -> L-glutamate + N2-Succinyl-L-glutamate 5-semialdehyde | cytoplasm | 2.6.1.81 | 1A01.fsa_assembly.RAST.CDS.2383 | -
Succinylglutamic semialdehyde dehydrogenase | H2O + NAD+ + N2-Succinyl-L-glutamate 5-semialdehyde -> 2 H+ + NADH + N2-Succinyl-L-glutamate | cytoplasm | 1.2.1.71 | 1A01.fsa_assembly.RAST.CDS.2385 | -
Succinylglutamate desuccinylase | H2O + N2-Succinyl-L-glutamate -> L-glutamate + Succinate | cytoplasm | 3.5.1.96 | 1A01.fsa_assembly.RAST.CDS.461 | -

Subsystem: Arginine and proline metabolism